# Biosynthesis of amino acids - Tunicatimonas pelagia
KEGG pathway tpel01230
Organism: Tunicatimonas pelagia (Prokaryotes > Bacteria > Bacteroidota > Tunicatimonas)
Projected from a reference pathway through KEGG orthologs, so not all of it need apply to this organism.
Class: Pathway map

This map presents a modular architecture of the biosynthesis pathways of twenty amino acids, which may be viewed as consisting of the core part and its extensions. The core part is the KEGG module for conversion of three-carbon compounds from glyceraldehyde-3P to pyruvate, together with the pathways around serine and glycine. This KEGG module is the most conserved one in the KEGG MODULE database and is found in almost all the completely sequenced genomes. The extensions are the pathways containing the reaction modules RM001, RM033, RM032, and RM002 for biosynthesis of branched-chain amino acids (left) and basic amino acids (bottom), and the pathways for biosynthesis of histidine and aromatic amino acids (top right). It is interesting to note that the so-called essential amino acids that cannot be synthesized in human and other organisms generally appear in these extensions. Furthermore, the bottom extension of basic amino acids appears to be most divergent containing multiple pathways for lysine biosynthesis and multiple gene sets for arginine biosynthesis.

Valine/isoleucine biosynthesis, pyruvate => valine / 2-oxobutanoate => isoleucine (module M00019, complete in this genome):
1. Pyruvate => (S)-2-Acetolactate. (S)-2-Acetolactate + CO2 <=> 2 Pyruvate (R00226, EC 2.2.1.6). Catalysed by acetolactate synthase I/II/III large subunit: ilvB (P0M28_02440); acetolactate synthase I/III small subunit: ilvN (P0M28_02430).
2. (S)-2-Acetolactate <=> 3-Hydroxy-3-methyl-2-oxobutanoic acid (R05071, EC 1.1.1.86). Catalysed by ketol-acid reductoisomerase: ilvC (P0M28_02425).
3. 3-Hydroxy-3-methyl-2-oxobutanoic acid => (R)-2,3-Dihydroxy-3-methylbutanoate. (R)-2,3-Dihydroxy-3-methylbutanoate + NADP+ <=> 3-Hydroxy-3-methyl-2-oxobutanoic acid + NADPH + H+ (R04440, EC 1.1.1.86). Catalysed by ketol-acid reductoisomerase: ilvC.
Alternative to steps 2-3: (S)-2-Acetolactate => (R)-2,3-Dihydroxy-3-methylbutanoate. (R)-2,3-Dihydroxy-3-methylbutanoate + NADP+ <=> (S)-2-Acetolactate + NADPH + H+ (R04439, EC 1.1.1.86). Catalysed by ketol-acid reductoisomerase: ilvC.
4. (R)-2,3-Dihydroxy-3-methylbutanoate => 3-Methyl-2-oxobutanoic acid. (R)-2,3-Dihydroxy-3-methylbutanoate <=> 3-Methyl-2-oxobutanoic acid + H2O (R04441, EC 4.2.1.9). Catalysed by dihydroxy-acid dehydratase: ilvD (P0M28_02445).
5. 3-Methyl-2-oxobutanoic acid <=> L-Valine. L-Valine + 2-Oxoglutarate <=> 3-Methyl-2-oxobutanoic acid + L-Glutamate (R01214, EC 2.6.1.42). Catalysed by branched-chain amino acid aminotransferase: P0M28_03235, P0M28_14750.
6. New starting compound: 2-Oxobutanoate => (S)-2-Aceto-2-hydroxybutanoate. Pyruvate + 2-Oxobutanoate <=> (S)-2-Aceto-2-hydroxybutanoate + CO2 (R08648, EC 2.2.1.6). Catalysed by acetolactate synthase I/II/III large subunit: ilvB; acetolactate synthase I/III small subunit: ilvN.
7. (S)-2-Aceto-2-hydroxybutanoate <=> (R)-3-Hydroxy-3-methyl-2-oxopentanoate (R05069, EC 1.1.1.86). Catalysed by ketol-acid reductoisomerase: ilvC.
8. (R)-3-Hydroxy-3-methyl-2-oxopentanoate => (R)-2,3-Dihydroxy-3-methylpentanoate. (R)-2,3-Dihydroxy-3-methylpentanoate + NADP+ <=> (R)-3-Hydroxy-3-methyl-2-oxopentanoate + NADPH + H+ (R05068, EC 1.1.1.86). Catalysed by ketol-acid reductoisomerase: ilvC.
9. (R)-2,3-Dihydroxy-3-methylpentanoate => (S)-3-Methyl-2-oxopentanoic acid. (R)-2,3-Dihydroxy-3-methylpentanoate <=> (S)-3-Methyl-2-oxopentanoic acid + H2O (R05070, EC 4.2.1.9). Catalysed by dihydroxy-acid dehydratase: ilvD.
10. (S)-3-Methyl-2-oxopentanoic acid <=> L-Isoleucine. L-Isoleucine + 2-Oxoglutarate <=> (S)-3-Methyl-2-oxopentanoic acid + L-Glutamate (R02199, EC 2.6.1.42). Catalysed by branched-chain amino acid aminotransferase: P0M28_03235, P0M28_14750.

Lysine biosynthesis, DAP aminotransferase pathway, aspartate => lysine (module M00527, complete in this genome):
1. L-Aspartate => 4-Phospho-L-aspartate. ATP + L-Aspartate <=> ADP + 4-Phospho-L-aspartate (R00480, EC 2.7.2.4). Catalysed by aspartate kinase: P0M28_24270; bifunctional aspartokinase / homoserine dehydrogenase 1: thrA (P0M28_13710).
2. 4-Phospho-L-aspartate => L-Aspartate 4-semialdehyde. L-Aspartate 4-semialdehyde + Orthophosphate + NADP+ <=> 4-Phospho-L-aspartate + NADPH + H+ (R02291, EC 1.2.1.11). Catalysed by aspartate-semialdehyde dehydrogenase: P0M28_20500.
3. L-Aspartate 4-semialdehyde => (2S,4S)-4-Hydroxy-2,3,4,5-tetrahydrodipicolinate. L-Aspartate 4-semialdehyde + Pyruvate <=> (2S,4S)-4-Hydroxy-2,3,4,5-tetrahydrodipicolinate + H2O (R10147, EC 4.3.3.7). Catalysed by 4-hydroxy-tetrahydrodipicolinate synthase: P0M28_23875, dapA (P0M28_26245), P0M28_29480.
4. (2S,4S)-4-Hydroxy-2,3,4,5-tetrahydrodipicolinate => 2,3,4,5-Tetrahydrodipicolinate. 2,3,4,5-Tetrahydrodipicolinate + NAD+ + H2O <=> (2S,4S)-4-Hydroxy-2,3,4,5-tetrahydrodipicolinate + NADH + H+ (R04198, EC 1.17.1.8). Catalysed by 4-hydroxy-tetrahydrodipicolinate reductase: dapB (P0M28_16250). Alternatively: 2,3,4,5-Tetrahydrodipicolinate + NADP+ + H2O <=> (2S,4S)-4-Hydroxy-2,3,4,5-tetrahydrodipicolinate + NADPH + H+ (R04199, EC 1.17.1.8). Catalysed by 4-hydroxy-tetrahydrodipicolinate reductase: dapB.
5. 2,3,4,5-Tetrahydrodipicolinate => LL-2,6-Diaminoheptanedioate. LL-2,6-Diaminoheptanedioate + 2-Oxoglutarate <=> 2,3,4,5-Tetrahydrodipicolinate + L-Glutamate + H2O (R07613, EC 2.6.1.83). Catalysed by LL-diaminopimelate aminotransferase: P0M28_02280.
6. LL-2,6-Diaminoheptanedioate <=> meso-2,6-Diaminoheptanedioate (R02735, EC 5.1.1.7). Catalysed by diaminopimelate epimerase: dapF (P0M28_06340).
7. meso-2,6-Diaminoheptanedioate => L-Lysine. meso-2,6-Diaminoheptanedioate <=> L-Lysine + CO2 (R00451, EC 4.1.1.20). Catalysed by diaminopimelate decarboxylase: lysA (P0M28_14135).

Tryptophan biosynthesis, chorismate => tryptophan (module M00023, complete in this genome):
1. Chorismate => Anthranilate. Chorismate + Ammonia <=> Anthranilate + Pyruvate + H2O (R00985, EC 4.1.3.27). Catalysed by anthranilate synthase component I: P0M28_19330; anthranilate synthase component II: P0M28_13135, P0M28_19315. Alternatively: Chorismate + L-Glutamine <=> Anthranilate + Pyruvate + L-Glutamate (R00986, EC 4.1.3.27). Catalysed by anthranilate synthase component I: P0M28_19330; anthranilate synthase component II: P0M28_13135, P0M28_19315.
2. Anthranilate => N-(5-Phospho-D-ribosyl)anthranilate. N-(5-Phospho-D-ribosyl)anthranilate + Diphosphate <=> Anthranilate + 5-Phospho-alpha-D-ribose 1-diphosphate (R01073, EC 2.4.2.18). Catalysed by anthranilate phosphoribosyltransferase: trpD (P0M28_19305).
3. N-(5-Phospho-D-ribosyl)anthranilate <=> 1-(2-Carboxyphenylamino)-1-deoxy-D-ribulose 5-phosphate (R03509, EC 5.3.1.24). Catalysed by phosphoribosylanthranilate isomerase: P0M28_06665, P0M28_19275.
4. 1-(2-Carboxyphenylamino)-1-deoxy-D-ribulose 5-phosphate => Indoleglycerol phosphate. 1-(2-Carboxyphenylamino)-1-deoxy-D-ribulose 5-phosphate <=> Indoleglycerol phosphate + CO2 + H2O (R03508, EC 4.1.1.48). Catalysed by indole-3-glycerol phosphate synthase: trpC (P0M28_19280).
5. Indoleglycerol phosphate => L-Tryptophan. L-Serine + Indoleglycerol phosphate <=> L-Tryptophan + D-Glyceraldehyde 3-phosphate + H2O (R02722, EC 4.2.1.20). Catalysed by tryptophan synthase alpha chain: trpA (P0M28_19245); tryptophan synthase beta chain: trpB (P0M28_19210); tryptophan synthase beta chain: P0M28_06080.

Glycolysis, core module involving three-carbon compounds (module M00002, complete in this genome):
1. Glycerone phosphate <=> D-Glyceraldehyde 3-phosphate. D-Glyceraldehyde 3-phosphate <=> Glycerone phosphate (R01015, EC 5.3.1.1). Catalysed by triosephosphate isomerase (TIM): tpiA (P0M28_13915).
2. D-Glyceraldehyde 3-phosphate <=> 3-Phospho-D-glyceroyl phosphate. D-Glyceraldehyde 3-phosphate + Orthophosphate + NAD+ <=> 3-Phospho-D-glyceroyl phosphate + NADH + H+ (R01061, EC 1.2.1.12). Catalysed by glyceraldehyde 3-phosphate dehydrogenase (phosphorylating): gap (P0M28_06050).
3. 3-Phospho-D-glyceroyl phosphate <=> 3-Phospho-D-glycerate. ATP + 3-Phospho-D-glycerate <=> ADP + 3-Phospho-D-glyceroyl phosphate (R01512, EC 2.7.2.3). Catalysed by phosphoglycerate kinase: P0M28_02305.
4. 3-Phospho-D-glycerate <=> 2-Phospho-D-glycerate. 2-Phospho-D-glycerate <=> 3-Phospho-D-glycerate (R01518, EC 5.4.2.12). Catalysed by 2,3-bisphosphoglycerate-independent phosphoglycerate mutase: gpmI (P0M28_15285).
5. 2-Phospho-D-glycerate <=> Phosphoenolpyruvate. 2-Phospho-D-glycerate <=> Phosphoenolpyruvate + H2O (R00658, EC 4.2.1.11). Catalysed by enolase 1/2/3: eno (P0M28_24925).
6. Phosphoenolpyruvate => Pyruvate. ATP + Pyruvate <=> ADP + Phosphoenolpyruvate (R00200, EC 2.7.1.40). Catalysed by pyruvate kinase: pyk (P0M28_01770).

Threonine biosynthesis, aspartate => homoserine => threonine (module M00018, complete in this genome):
1. L-Aspartate => 4-Phospho-L-aspartate. Reaction R00480 (P0M28_24270, thrA), as in step 1 of module M00527.
2. 4-Phospho-L-aspartate => L-Aspartate 4-semialdehyde. Reaction R02291 (P0M28_20500), as in step 2 of module M00527.
3. L-Aspartate 4-semialdehyde => L-Homoserine. L-Homoserine + NAD+ <=> L-Aspartate 4-semialdehyde + NADH + H+ (R01773, EC 1.1.1.3). Catalysed by bifunctional aspartokinase / homoserine dehydrogenase 1: thrA. Alternatively: L-Homoserine + NADP+ <=> L-Aspartate 4-semialdehyde + NADPH + H+ (R01775, EC 1.1.1.3). Catalysed by bifunctional aspartokinase / homoserine dehydrogenase 1: thrA.
4. L-Homoserine => O-Phospho-L-homoserine. ATP + L-Homoserine <=> ADP + O-Phospho-L-homoserine (R01771, EC 2.7.1.39). Catalysed by homoserine kinase: P0M28_14965.
5. O-Phospho-L-homoserine => L-Threonine. O-Phospho-L-homoserine + H2O <=> L-Threonine + Orthophosphate (R01466, EC 4.2.3.1). Catalysed by threonine synthase: thrC (P0M28_14970).

Pentose phosphate pathway, non-oxidative phase, fructose-6P => ribose-5P (module M00007, complete in this genome):
1. D-Fructose 6-phosphate + D-Glyceraldehyde 3-phosphate <=> D-Erythrose 4-phosphate + D-Xylulose 5-phosphate (R01067, EC 2.2.1.1). Catalysed by transketolase: tkt (P0M28_02945), P0M28_25010, P0M28_25015.
2. D-Erythrose 4-phosphate + D-Fructose 6-phosphate <=> Sedoheptulose 7-phosphate + D-Glyceraldehyde 3-phosphate. Sedoheptulose 7-phosphate + D-Glyceraldehyde 3-phosphate <=> D-Erythrose 4-phosphate + D-Fructose 6-phosphate (R08575, EC 2.2.1.2). Catalysed by transaldolase: tal (P0M28_08850).
3. Sedoheptulose 7-phosphate + D-Glyceraldehyde 3-phosphate <=> D-Ribose 5-phosphate + D-Xylulose 5-phosphate (R01641, EC 2.2.1.1). Catalysed by transketolase: tkt, P0M28_25010, P0M28_25015.
4. D-Xylulose 5-phosphate <=> D-Ribulose 5-phosphate. D-Ribulose 5-phosphate <=> D-Xylulose 5-phosphate (R01529, EC 5.1.3.1). Catalysed by ribulose-phosphate 3-epimerase: rpe (P0M28_06645), P0M28_22230.
5. D-Ribulose 5-phosphate <=> D-Ribose 5-phosphate. D-Ribose 5-phosphate <=> D-Ribulose 5-phosphate (R01056, EC 5.3.1.6). Catalysed by ribose 5-phosphate isomerase B: P0M28_02940.

Citrate cycle, first carbon oxidation, oxaloacetate => 2-oxoglutarate (module M00010, complete in this genome):
1. Oxaloacetate + Acetyl-CoA => Citrate. Citrate + CoA <=> Acetyl-CoA + H2O + Oxaloacetate (R00351, EC 2.3.3.1). Catalysed by citrate synthase: P0M28_22395.
2. Citrate => Isocitrate. Citrate <=> cis-Aconitate + H2O (R01325, EC 4.2.1.3). Catalysed by aconitate hydratase 2 / 2-methylisocitrate dehydratase: P0M28_28430; aconitate hydratase A / 2-methylisocitrate dehydratase: P0M28_30340. Then: Isocitrate <=> cis-Aconitate + H2O (R01900, EC 4.2.1.3). Catalysed by aconitate hydratase 2 / 2-methylisocitrate dehydratase: P0M28_28430; aconitate hydratase A / 2-methylisocitrate dehydratase: P0M28_30340. Alternatively: Citrate <=> Isocitrate (R01324, EC 4.2.1.3). Catalysed by aconitate hydratase 2 / 2-methylisocitrate dehydratase: P0M28_28430; aconitate hydratase A / 2-methylisocitrate dehydratase: P0M28_30340.
3. Isocitrate => 2-Oxoglutarate. Isocitrate + NADP+ <=> Oxalosuccinate + NADPH + H+ (R01899, EC 1.1.1.42). Catalysed by isocitrate dehydrogenase: icd (P0M28_08700), P0M28_20750. Then: Oxalosuccinate <=> 2-Oxoglutarate + CO2 (R00268, EC 1.1.1.42). Catalysed by isocitrate dehydrogenase: icd, P0M28_20750. Alternatively: Isocitrate + NADP+ <=> 2-Oxoglutarate + CO2 + NADPH + H+ (R00267, EC 1.1.1.42). Catalysed by isocitrate dehydrogenase: icd, P0M28_20750.

Proline biosynthesis, glutamate => proline (module M00015, complete in this genome):
1. L-Glutamate => L-Glutamyl 5-phosphate. ATP + L-Glutamate <=> ADP + L-Glutamyl 5-phosphate (R00239, EC 2.7.2.11). Catalysed by glutamate 5-kinase: proB (P0M28_17865).
2. L-Glutamyl 5-phosphate => L-Glutamate 5-semialdehyde. L-Glutamate 5-semialdehyde + Orthophosphate + NADP+ <=> L-Glutamyl 5-phosphate + NADPH + H+ (R03313, EC 1.2.1.41). Catalysed by glutamate-5-semialdehyde dehydrogenase: P0M28_03355.
3. L-Glutamate 5-semialdehyde => (S)-1-Pyrroline-5-carboxylate. L-Glutamate 5-semialdehyde <=> (S)-1-Pyrroline-5-carboxylate + H2O (R03314). Non-enzymatic.
4. (S)-1-Pyrroline-5-carboxylate => L-Proline. L-Proline + NADP+ <=> (S)-1-Pyrroline-5-carboxylate + NADPH + H+ (R01251, EC 1.5.1.2). Catalysed by pyrroline-5-carboxylate reductase: proC (P0M28_27555).

Lysine biosynthesis, succinyl-DAP pathway, aspartate => lysine (module M00016, partly present):
1. L-Aspartate => 4-Phospho-L-aspartate. Reaction R00480 (P0M28_24270, thrA), as in step 1 of module M00527.
2. 4-Phospho-L-aspartate => L-Aspartate 4-semialdehyde. Reaction R02291 (P0M28_20500), as in step 2 of module M00527.
3. L-Aspartate 4-semialdehyde => (2S,4S)-4-Hydroxy-2,3,4,5-tetrahydrodipicolinate. Reaction R10147 (P0M28_23875, dapA, P0M28_29480), as in step 3 of module M00527.
4. (2S,4S)-4-Hydroxy-2,3,4,5-tetrahydrodipicolinate => 2,3,4,5-Tetrahydrodipicolinate. Reaction R04198 (dapB), as in step 4 of module M00527. Alternatively: Reaction R04199 (dapB), as in step 4 of module M00527.
5. 2,3,4,5-Tetrahydrodipicolinate => N-Succinyl-2-L-amino-6-oxoheptanedioate. Succinyl-CoA + 2,3,4,5-Tetrahydrodipicolinate + H2O <=> CoA + N-Succinyl-2-L-amino-6-oxoheptanedioate (R04365, EC 2.3.1.117). Catalysed by 2,3,4,5-tetrahydropyridine-2,6-dicarboxylate N-succinyltransferase: P0M28_29085.
6. N-Succinyl-2-L-amino-6-oxoheptanedioate => N-Succinyl-LL-2,6-diaminoheptanedioate. N-Succinyl-LL-2,6-diaminoheptanedioate + 2-Oxoglutarate <=> N-Succinyl-2-L-amino-6-oxoheptanedioate + L-Glutamate (R04475, EC 2.6.1.17). Catalysed by acetylornithine/N-succinyldiaminopimelate aminotransferase: P0M28_18820.
7. N-Succinyl-LL-2,6-diaminoheptanedioate => LL-2,6-Diaminoheptanedioate. Reaction R02734. No gene is listed for this step.
8. LL-2,6-Diaminoheptanedioate => meso-2,6-Diaminoheptanedioate. Reaction R02735 (dapF), as in step 6 of module M00527.
9. meso-2,6-Diaminoheptanedioate => L-Lysine. Reaction R00451 (lysA), as in step 7 of module M00527.

Methionine biosynthesis, aspartate => homoserine => methionine (module M00017, partly present):
1. L-Aspartate => 4-Phospho-L-aspartate. Reaction R00480 (P0M28_24270, thrA), as in step 1 of module M00527.
2. 4-Phospho-L-aspartate => L-Aspartate 4-semialdehyde. Reaction R02291 (P0M28_20500), as in step 2 of module M00527.
3. L-Aspartate 4-semialdehyde => L-Homoserine. Reaction R01773 (thrA), as in step 3 of module M00018. Alternatively: Reaction R01775 (thrA), as in step 3 of module M00018.
4. L-Homoserine => O-Succinyl-L-homoserine. Succinyl-CoA + L-Homoserine <=> CoA + O-Succinyl-L-homoserine (R01777, EC 2.3.1.46). Catalysed by homoserine O-acetyltransferase/O-succinyltransferase: metX (P0M28_27150).
5. O-Succinyl-L-homoserine => L-Cystathionine. Reaction R03260. No gene is listed for this step.
6. From the product of step 3: L-Homoserine => O-Phospho-L-homoserine. Reaction R01771 (P0M28_14965), as in step 4 of module M00018.
7. O-Phospho-L-homoserine => L-Cystathionine. Reaction R13363. No gene is listed for this step.
8. L-Cystathionine => L-Homocysteine. L-Cystathionine + H2O <=> L-Homocysteine + Ammonia + Pyruvate (R01286, EC 4.4.1.13). Catalysed by cysteine-S-conjugate beta-lyase: P0M28_15565.
9. L-Homocysteine => L-Methionine. 5-Methyltetrahydrofolate + L-Homocysteine <=> Tetrahydrofolate + L-Methionine (R00946, EC 2.1.1.13). Catalysed by 5-methyltetrahydrofolate--homocysteine methyltransferase: metH (P0M28_08970). Alternatively: 5-Methyltetrahydropteroyltri-L-glutamate + L-Homocysteine <=> Tetrahydropteroyltri-L-glutamate + L-Methionine (R04405, EC 2.1.1.14). Catalysed by 5-methyltetrahydropteroyltriglutamate--homocysteine methyltransferase: metE (P0M28_22925).

Histidine biosynthesis, PRPP => histidine (module M00026, partly present):
1. 5-Phospho-alpha-D-ribose 1-diphosphate => 1-(5-Phospho-D-ribosyl)-ATP. 1-(5-Phospho-D-ribosyl)-ATP + Diphosphate <=> ATP + 5-Phospho-alpha-D-ribose 1-diphosphate (R01071, EC 2.4.2.17). Catalysed by ATP phosphoribosyltransferase: hisG (P0M28_29260).
2. 1-(5-Phospho-D-ribosyl)-ATP => Phosphoribosyl-AMP. Reaction R04035. No gene is listed for this step.
3. Phosphoribosyl-AMP => 5-(5-Phospho-D-ribosylaminoformimino)-1-(5-phosphoribosyl)-imidazole-4-carboxamide. Phosphoribosyl-AMP + H2O <=> 5-(5-Phospho-D-ribosylaminoformimino)-1-(5-phosphoribosyl)-imidazole-4-carboxamide (R04037, EC 3.5.4.19). Catalysed by phosphoribosyl-AMP cyclohydrolase: P0M28_04235, P0M28_17760.
4. 5-(5-Phospho-D-ribosylaminoformimino)-1-(5-phosphoribosyl)-imidazole-4-carboxamide <=> N-(5'-Phospho-D-1'-ribulosylformimino)-5-amino-1-(5''-phospho-D-ribosyl)-4-imidazolecarboxamide (R04640, EC 5.3.1.16). Catalysed by phosphoribosylformimino-5-aminoimidazole carboxamide ribotide isomerase: hisA (P0M28_15840), P0M28_21605.
5. N-(5'-Phospho-D-1'-ribulosylformimino)-5-amino-1-(5''-phospho-D-ribosyl)-4-imidazolecarboxamide => D-erythro-1-(Imidazol-4-yl)glycerol 3-phosphate. N-(5'-Phospho-D-1'-ribulosylformimino)-5-amino-1-(5''-phospho-D-ribosyl)-4-imidazolecarboxamide + L-Glutamine <=> D-erythro-1-(Imidazol-4-yl)glycerol 3-phosphate + 1-(5'-Phosphoribosyl)-5-amino-4-imidazolecarboxamide + L-Glutamate (R04558, EC 4.3.2.10). Catalysed by imidazole glycerol-phosphate synthase subunit HisF: hisF (P0M28_15845); imidazole glycerol-phosphate synthase subunit HisH: hisH (P0M28_15825).
6. D-erythro-1-(Imidazol-4-yl)glycerol 3-phosphate => 3-(Imidazol-4-yl)-2-oxopropyl phosphate. D-erythro-1-(Imidazol-4-yl)glycerol 3-phosphate <=> 3-(Imidazol-4-yl)-2-oxopropyl phosphate + H2O (R03457, EC 4.2.1.19). Catalysed by imidazoleglycerol-phosphate dehydratase / histidinol-phosphatase: hisB (P0M28_29290).
7. 3-(Imidazol-4-yl)-2-oxopropyl phosphate => L-Histidinol phosphate. L-Histidinol phosphate + 2-Oxoglutarate <=> 3-(Imidazol-4-yl)-2-oxopropyl phosphate + L-Glutamate (R03243, EC 2.6.1.9). Catalysed by histidinol-phosphate aminotransferase: P0M28_15515, P0M28_28080, hisC (P0M28_29285).
8. L-Histidinol phosphate => L-Histidinol. L-Histidinol phosphate + H2O <=> L-Histidinol + Orthophosphate (R03013, EC 3.1.3.15). Catalysed by imidazoleglycerol-phosphate dehydratase / histidinol-phosphatase: hisB; histidinol-phosphatase (PHP family): P0M28_21805.
9. L-Histidinol => L-Histidinal. L-Histidinol + NAD+ <=> L-Histidinal + NADH + H+ (R03012, EC 1.1.1.23). Catalysed by histidinol dehydrogenase: hisD (P0M28_29265).
10. L-Histidinal => L-Histidine. L-Histidinal + H2O + NAD+ <=> L-Histidine + NADH + H+ (R01163, EC 1.1.1.23). Catalysed by histidinol dehydrogenase: hisD.

Shikimate pathway, phosphoenolpyruvate + erythrose-4P => chorismate (module M00022, partly present):
1. Phosphoenolpyruvate + D-Erythrose 4-phosphate => 2-Dehydro-3-deoxy-D-arabino-heptonate 7-phosphate. Phosphoenolpyruvate + D-Erythrose 4-phosphate + H2O <=> 2-Dehydro-3-deoxy-D-arabino-heptonate 7-phosphate + Orthophosphate (R01826, EC 2.5.1.54). Catalysed by 3-deoxy-7-phosphoheptulonate synthase: aroF (P0M28_07150).
2. 2-Dehydro-3-deoxy-D-arabino-heptonate 7-phosphate => 3-Dehydroquinate. 2-Dehydro-3-deoxy-D-arabino-heptonate 7-phosphate <=> 3-Dehydroquinate + Orthophosphate (R03083, EC 4.2.3.4). Catalysed by 3-dehydroquinate synthase: aroB (P0M28_09730), P0M28_22695.
3. 3-Dehydroquinate => 3-Dehydroshikimate. 3-Dehydroquinate <=> 3-Dehydroshikimate + H2O (R03084, EC 4.2.1.10). Catalysed by 3-dehydroquinate dehydratase II: aroQ (P0M28_01730).
4. 3-Dehydroshikimate => Shikimate. Reaction R02413. No gene is listed for this step.
5. Shikimate => Shikimate 3-phosphate. ATP + Shikimate <=> ADP + Shikimate 3-phosphate (R02412, EC 2.7.1.71). Catalysed by shikimate kinase: P0M28_22060.
6. Shikimate 3-phosphate => 5-O-(1-Carboxyvinyl)-3-phosphoshikimate. Phosphoenolpyruvate + Shikimate 3-phosphate <=> Orthophosphate + 5-O-(1-Carboxyvinyl)-3-phosphoshikimate (R03460, EC 2.5.1.19). Catalysed by 3-phosphoshikimate 1-carboxyvinyltransferase: P0M28_18540.
7. 5-O-(1-Carboxyvinyl)-3-phosphoshikimate => Chorismate. 5-O-(1-Carboxyvinyl)-3-phosphoshikimate <=> Chorismate + Orthophosphate (R01714, EC 4.2.3.5). Catalysed by chorismate synthase: aroC (P0M28_09435).

Arginine biosynthesis, glutamate => acetylcitrulline => arginine (module M00845, partly present):
1. L-Glutamate => N-Acetyl-L-glutamate. Reaction R00259. No gene is listed for this step.
2. N-Acetyl-L-glutamate => N-Acetyl-L-glutamate 5-phosphate. ATP + N-Acetyl-L-glutamate <=> ADP + N-Acetyl-L-glutamate 5-phosphate (R02649, EC 2.7.2.8). Catalysed by acetylglutamate kinase: argB (P0M28_27570).
3. N-Acetyl-L-glutamate 5-phosphate => N-Acetyl-L-glutamate 5-semialdehyde. N-Acetyl-L-glutamate 5-semialdehyde + Orthophosphate + NADP+ <=> N-Acetyl-L-glutamate 5-phosphate + NADPH + H+ (R03443, EC 1.2.1.38). Catalysed by N-acetyl-gamma-glutamyl-phosphate reductase: argC (P0M28_29160).
4. N-Acetyl-L-glutamate 5-semialdehyde => N-Acetylornithine. N-Acetylornithine + 2-Oxoglutarate <=> N-Acetyl-L-glutamate 5-semialdehyde + L-Glutamate (R02283, EC 2.6.1.11). Catalysed by acetylornithine/N-succinyldiaminopimelate aminotransferase: P0M28_18820.
5. N-Acetylornithine + Carbamoyl phosphate => N-Acetyl-L-citrulline. Reaction R07245. No gene is listed for this step.
6. N-Acetyl-L-citrulline => L-Citrulline. N-Acetyl-L-citrulline + H2O <=> Acetate + L-Citrulline (R09107, EC 3.5.1.16). Catalysed by acetylornithine deacetylase: P0M28_27575.
7. L-Citrulline + L-Aspartate => N-(L-Arginino)succinate. ATP + L-Citrulline + L-Aspartate <=> AMP + Diphosphate + N-(L-Arginino)succinate (R01954, EC 6.3.4.5). Catalysed by argininosuccinate synthase: P0M28_29165.
8. N-(L-Arginino)succinate => L-Arginine + Fumarate. N-(L-Arginino)succinate <=> Fumarate + L-Arginine (R01086, EC 4.3.2.1). Catalysed by argininosuccinate lyase: argH (P0M28_27580).

Phenylalanine biosynthesis, chorismate => phenylpyruvate => phenylalanine (module M00024, partly present):
1. Chorismate <=> Prephenate (R01715, EC 5.4.99.5). Catalysed by chorismate mutase: P0M28_09735; chorismate mutase / prephenate dehydratase: pheA (P0M28_17470).
2. Prephenate => Phenylpyruvate. Prephenate <=> Phenylpyruvate + H2O + CO2 (R01373, EC 4.2.1.51). Catalysed by chorismate mutase / prephenate dehydratase: pheA.
3. Phenylpyruvate => L-Phenylalanine. L-Phenylalanine + 2-Oxoglutarate <=> Phenylpyruvate + L-Glutamate (R00694, EC 2.6.1.1, 2.6.1.9). Catalysed by aspartate aminotransferase: P0M28_09980; histidinol-phosphate aminotransferase: P0M28_15515, P0M28_28080, hisC.

Tyrosine biosynthesis, chorismate => HPP => tyrosine (module M00025, partly present):
1. Chorismate => Prephenate. Reaction R01715 (P0M28_09735, pheA), as in step 1 of module M00024.
2. Prephenate => 3-(4-Hydroxyphenyl)pyruvate. Prephenate + NAD+ <=> 3-(4-Hydroxyphenyl)pyruvate + CO2 + NADH + H+ (R01728, EC 1.3.1.12). Catalysed by prephenate dehydrogenase: P0M28_02275.
3. 3-(4-Hydroxyphenyl)pyruvate => L-Tyrosine. L-Tyrosine + 2-Oxoglutarate <=> 3-(4-Hydroxyphenyl)pyruvate + L-Glutamate (R00734, EC 2.6.1.1, 2.6.1.9). Catalysed by aspartate aminotransferase: P0M28_09980; histidinol-phosphate aminotransferase: P0M28_15515, P0M28_28080, hisC.

Isoleucine biosynthesis, pyruvate => 2-oxobutanoate (module M00535, partly present):
1. Pyruvate => (R)-2-Methylmalate. Reaction R07399. No gene is listed for this step.
2. (R)-2-Methylmalate => 2-Methylmaleate. (R)-2-Methylmalate <=> 2-Methylmaleate + H2O (R03896, EC 4.2.1.35). Catalysed by 3-isopropylmalate/(R)-2-methylmalate dehydratase large subunit: leuC (P0M28_02465); 3-isopropylmalate/(R)-2-methylmalate dehydratase small subunit: leuD (P0M28_02455).
3. 2-Methylmaleate => D-erythro-3-Methylmalate. 2-Methylmaleate + H2O <=> D-erythro-3-Methylmalate (R03898, EC 4.2.1.35). Catalysed by 3-isopropylmalate/(R)-2-methylmalate dehydratase large subunit: leuC; 3-isopropylmalate/(R)-2-methylmalate dehydratase small subunit: leuD.
4. D-erythro-3-Methylmalate => 2-Oxobutanoate. 2-Oxobutanoate + CO2 + NADH + H+ <=> D-erythro-3-Methylmalate + NAD+ (R00994, EC 1.1.1.85). Catalysed by 3-isopropylmalate dehydrogenase: leuB (P0M28_02450).

Cysteine biosynthesis, homocysteine + serine => cysteine (module M00338, partly present):
1. L-Serine + L-Homocysteine => L-Cystathionine. L-Serine + L-Homocysteine <=> L-Cystathionine + H2O (R01290, EC 4.2.1.22). Catalysed by cystathionine beta-synthase: P0M28_22405.
2. L-Cystathionine => L-Cysteine. L-Cystathionine + H2O <=> L-Cysteine + Ammonia + 2-Oxobutanoate (R01001, EC 4.4.1.1). Catalysed by cystathionine gamma-lyase / homocysteine desulfhydrase: P0M28_21480.

Formaldehyde assimilation, ribulose monophosphate pathway (module M00345, partly present):
1. D-Ribulose 5-phosphate + Formaldehyde <=> D-arabino-Hex-3-ulose 6-phosphate. Reaction R05338. No gene is listed for this step.
2. D-arabino-Hex-3-ulose 6-phosphate <=> D-Fructose 6-phosphate. Reaction R05339. No gene is listed for this step.
3. D-Fructose 6-phosphate <=> D-Fructose 1,6-bisphosphate. ATP + D-Fructose 6-phosphate <=> ADP + D-Fructose 1,6-bisphosphate (R00756, EC 2.7.1.11). Catalysed by 6-phosphofructokinase 1: pfkA (P0M28_29870); 6-phosphofructokinase 2: P0M28_19975.
4. D-Fructose 1,6-bisphosphate <=> D-Glyceraldehyde 3-phosphate. D-Fructose 1,6-bisphosphate <=> Glycerone phosphate + D-Glyceraldehyde 3-phosphate (R01068, EC 4.1.2.13). Catalysed by fructose-bisphosphate aldolase, class II: fbaA (P0M28_14995).

Further reactions:
L-Threonine => 2-Oxobutanoate. L-Threonine <=> 2-Oxobutanoate + Ammonia (R00996, EC 4.3.1.19). Catalysed by threonine dehydratase: ilvA (P0M28_02415).
L-Methionine => S-Adenosyl-L-methionine. Orthophosphate + Diphosphate + S-Adenosyl-L-methionine <=> ATP + L-Methionine + H2O (R00177, EC 2.5.1.6). Catalysed by S-adenosylmethionine synthetase: metK (P0M28_06195).
N-Acetylornithine => L-Ornithine. N-Acetylornithine + H2O <=> Acetate + L-Ornithine (R00669, EC 3.5.1.16). Catalysed by acetylornithine deacetylase: P0M28_27575.
3-Phospho-D-glycerate <=> 3-Phosphonooxypyruvate. 3-Phospho-D-glycerate + NAD+ <=> 3-Phosphonooxypyruvate + NADH + H+ (R01513, EC 1.1.1.95). Catalysed by D-3-phosphoglycerate dehydrogenase / 2-oxoglutarate reductase: P0M28_05775, serA (P0M28_18300).
L-Arogenate => L-Phenylalanine. L-Arogenate <=> L-Phenylalanine + H2O + CO2 (R00691, EC 4.2.1.51). Catalysed by chorismate mutase / prephenate dehydratase: pheA.
L-Serine => O-Acetyl-L-serine. L-Serine + Acetyl-CoA <=> O-Acetyl-L-serine + CoA (R00586, EC 2.3.1.30). Catalysed by serine O-acetyltransferase: P0M28_09690.
D-Ribose 5-phosphate => 5-Phospho-alpha-D-ribose 1-diphosphate. ATP + D-Ribose 5-phosphate <=> AMP + 5-Phospho-alpha-D-ribose 1-diphosphate (R01049, EC 2.7.6.1). Catalysed by ribose-phosphate pyrophosphokinase: P0M28_17725.
Pyruvate => Oxaloacetate. ATP + Pyruvate + HCO3- <=> ADP + Orthophosphate + Oxaloacetate (R00344, EC 6.4.1.1). Catalysed by pyruvate carboxylase: P0M28_02120; pyruvate carboxylase subunit A: accC (P0M28_23350).
3-Methyl-2-oxobutanoic acid => alpha-Isopropylmalate. alpha-Isopropylmalate + CoA <=> Acetyl-CoA + 3-Methyl-2-oxobutanoic acid + H2O (R01213, EC 2.3.3.13). Catalysed by 2-isopropylmalate synthase: P0M28_02470.
alpha-Isopropylmalate => (2R,3S)-3-Isopropylmalate. (2R,3S)-3-Isopropylmalate <=> alpha-Isopropylmalate (R10170, EC 4.2.1.33). Catalysed by 3-isopropylmalate/(R)-2-methylmalate dehydratase large subunit: leuC; 3-isopropylmalate/(R)-2-methylmalate dehydratase small subunit: leuD.
(2R,3S)-3-Isopropylmalate => 4-Methyl-2-oxopentanoate. (2R,3S)-3-Isopropylmalate + NAD+ <=> 4-Methyl-2-oxopentanoate + CO2 + NADH + H+ (R10052, EC 1.1.1.85). Catalysed by 3-isopropylmalate dehydrogenase: leuB.
L-Aspartate <=> Oxaloacetate. L-Aspartate + 2-Oxoglutarate <=> Oxaloacetate + L-Glutamate (R00355, EC 2.6.1.1). Catalysed by aspartate aminotransferase: P0M28_09980.
L-Aspartate => L-Asparagine. ATP + L-Aspartate + L-Glutamine + H2O <=> AMP + Diphosphate + L-Asparagine + L-Glutamate (R00578, EC 6.3.5.4). Catalysed by asparagine synthase (glutamine-hydrolysing): asnB (P0M28_15525), asnB (P0M28_21185), asnB (P0M28_22370).
L-Glutamate => L-Glutamine. ATP + L-Glutamate + Ammonia <=> ADP + Orthophosphate + L-Glutamine (R00253, EC 6.3.1.2). Catalysed by glutamine synthetase: P0M28_13345, P0M28_15735.
L-Glutamine => L-Glutamate. 2 L-Glutamate + NADP+ <=> L-Glutamine + 2-Oxoglutarate + NADPH + H+ (R00114, EC 1.4.1.13). Catalysed by glutamate synthase (NADPH) large chain: gltB (P0M28_19010); glutamate synthase (NADPH) small chain: P0M28_19015.
L-Threonine <=> Glycine. L-Threonine <=> Glycine + Acetaldehyde (R00751, EC 4.1.2.48). Catalysed by threonine aldolase: P0M28_16035.
Glycine <=> L-Serine. 5,10-Methylenetetrahydrofolate + Glycine + H2O <=> Tetrahydrofolate + L-Serine (R00945, EC 2.1.2.1). Catalysed by glycine hydroxymethyltransferase: P0M28_17460.
L-Serine => Pyruvate. L-Serine <=> Pyruvate + Ammonia (R00220, EC 4.3.1.17, 4.3.1.19). Catalysed by L-serine dehydratase: P0M28_29890; threonine dehydratase: ilvA.
(S)-1-Pyrroline-5-carboxylate => L-Proline. L-Proline + NAD+ <=> (S)-1-Pyrroline-5-carboxylate + NADH + H+ (R01248, EC 1.5.1.2). Catalysed by pyrroline-5-carboxylate reductase: proC.
L-Phenylalanine => L-Tyrosine. Tetrahydrobiopterin + L-Phenylalanine + Oxygen <=> Dihydrobiopterin + L-Tyrosine + H2O (R01795, EC 1.14.16.1). Catalysed by phenylalanine-4-hydroxylase: P0M28_15815.
O-Acetyl-L-serine => S-Sulfo-L-cysteine. O-Acetyl-L-serine + Thiosulfate <=> S-Sulfo-L-cysteine + Acetate (R03132, EC 2.5.1.144). Catalysed by S-sulfo-L-cysteine synthase (O-acetyl-L-serine-dependent): cysM (P0M28_09695).
L-Histidinol => L-Histidine. L-Histidinol + 2 NAD+ + H2O <=> L-Histidine + 2 NADH + 2 H+ (R01158, EC 1.1.1.23). Catalysed by histidinol dehydrogenase: hisD.
L-Leucine <=> 4-Methyl-2-oxopentanoate. L-Leucine + 2-Oxoglutarate <=> 4-Methyl-2-oxopentanoate + L-Glutamate (R01090, EC 2.6.1.42). Catalysed by branched-chain amino acid aminotransferase: P0M28_03235, P0M28_14750.

Modules complete in this genome:
Lysine biosynthesis, DAP aminotransferase pathway, aspartate => lysine (M00527)
Valine/isoleucine biosynthesis, pyruvate => valine / 2-oxobutanoate => isoleucine (M00019)
Tryptophan biosynthesis, chorismate => tryptophan (M00023)
Citrate cycle, first carbon oxidation, oxaloacetate => 2-oxoglutarate (M00010)
Glycolysis, core module involving three-carbon compounds (M00002)
PRPP biosynthesis, ribose-5P => PRPP (M00005)
Pentose phosphate pathway, non-oxidative phase, fructose-6P => ribose-5P (M00007)
Proline biosynthesis, glutamate => proline (M00015)
Threonine biosynthesis, aspartate => homoserine => threonine (M00018)
Isoleucine biosynthesis, threonine => 2-oxobutanoate => isoleucine (M00570)
Leucine biosynthesis, 2-oxoisovalerate => 2-oxoisocaproate (M00432)
